modelPP_BGL (edkerk/pcSecYeastSpecies): Reactions with no subsystem (part 58 of 122)
Organism: Komagataella phaffii GS115
18080 reactions and 849 genes.

- 704 H2O + 704 ATP + PAS_chr1-3_0078_subunit → 704 H+ + 704 Phosphate + 30 L-Glutamine + 36 L-Glutamate + 704 ADP + 5 L-Methionine + 39 L-Serine + 38 L-Alanine + 33 L-Aspartate + 38 Glycine + 18 L-Asparagine + 29 L-Arginine + 4 L-Tryptophan + 15 L-Phenylalanine + 29 L-Lysine + 11 L-Tyrosine + 28 L-Threonine + 9 L-Cysteine + 70 L-Leucine + 8 L-Histidine + 50 L-Valine + 23 L-Proline + 30 L-Isoleucine in the cytoplasm. r_PAS_chr1-3_0078_subunit_degradation, no gene assigned.
- PAS_chr1-3_0081_peptide → PAS_chr1-3_0081_translocate_1 in the cytoplasm. PAS_chr1-3_0081_Post_translation_PSTA_sec_RAC_complex, no gene assigned.
- H2O + ATP + PAS_chr1-3_0081_translocate_1 → H+ + Phosphate + ADP + PAS_chr1-3_0081_translocate_2 in the cytoplasm. PAS_chr1-3_0081_Post_translation_PSTA_sec_Ssa1_Ydj1_Snl1_complex, no gene assigned.
- PAS_chr1-3_0081_translocate_2 → PAS_chr1-3_0081_translocate_3 in the cytoplasm. PAS_chr1-3_0081_Post_translation_PSTA_sec_SEC61SEC63C_complex, no gene assigned.
- PAS_chr1-3_0100_peptide → PAS_chr1-3_0100_folding in the cytoplasm. PAS_chr1-3_0100 folding into c, no gene assigned.
- PAS_chr1-3_0100_folding → PAS_chr1-3_0100_misfolding in the cytoplasm. PAS_chr1-3_0100 Misfolding, no gene assigned.
- PAS_chr1-3_0100_misfolding → PAS_chr1-3_0100_subunit in the cytoplasm. PAS_chr1-3_0100 Misfolding, no gene assigned.
- 2388 H2O + 2388 ATP + PAS_chr1-3_0100_subunit → 2388 H+ + 2388 Phosphate + 68 L-Glutamine + 108 L-Glutamate + 2388 ADP + 30 L-Methionine + 170 L-Serine + 105 L-Alanine + 95 L-Aspartate + 74 Glycine + 95 L-Asparagine + 80 L-Arginine + 16 L-Tryptophan + 116 L-Phenylalanine + 110 L-Lysine + 70 L-Tyrosine + 102 L-Threonine + 33 L-Cysteine + 222 L-Leucine + 41 L-Histidine + 106 L-Valine + 74 L-Proline + 123 L-Isoleucine in the cytoplasm. r_PAS_chr1-3_0100_subunit_degradation, no gene assigned.
- PAS_chr1-3_0117_peptide → PAS_chr1-3_0117_translocate_1 in the cytoplasm. PAS_chr1-3_0117_Post_translation_PSTA_sec_RAC_complex, no gene assigned.
- H2O + ATP + PAS_chr1-3_0117_translocate_1 → H+ + Phosphate + ADP + PAS_chr1-3_0117_translocate_2 in the cytoplasm. PAS_chr1-3_0117_Post_translation_PSTA_sec_Ssa1_Ydj1_Snl1_complex, no gene assigned.
- PAS_chr1-3_0117_translocate_2 → PAS_chr1-3_0117_translocate_3 in the cytoplasm. PAS_chr1-3_0117_Post_translation_PSTA_sec_SEC61SEC63C_complex, no gene assigned.
- PAS_chr1-3_0122_peptide → PAS_chr1-3_0122_folding in the cytoplasm. PAS_chr1-3_0122 folding into c, no gene assigned.
- PAS_chr1-3_0122_folding → PAS_chr1-3_0122_misfolding in the cytoplasm. PAS_chr1-3_0122 Misfolding, no gene assigned.
- PAS_chr1-3_0122_misfolding → PAS_chr1-3_0122_subunit in the cytoplasm. PAS_chr1-3_0122 Misfolding, no gene assigned.
- 653 H2O + 653 ATP + PAS_chr1-3_0122_subunit → 653 H+ + 653 Phosphate + 20 L-Glutamine + 30 L-Glutamate + 653 ADP + 9 L-Methionine + 36 L-Serine + 24 L-Alanine + 33 L-Aspartate + 32 Glycine + 28 L-Asparagine + 24 L-Arginine + 3 L-Tryptophan + 22 L-Phenylalanine + 35 L-Lysine + 12 L-Tyrosine + 32 L-Threonine + 3 L-Cysteine + 53 L-Leucine + 16 L-Histidine + 43 L-Valine + 17 L-Proline + 32 L-Isoleucine in the cytoplasm. r_PAS_chr1-3_0122_subunit_degradation, no gene assigned.
- PAS_chr1-3_0130_peptide → PAS_chr1-3_0130_folding in the cytoplasm. PAS_chr1-3_0130 folding into c, no gene assigned.
- PAS_chr1-3_0130_folding → PAS_chr1-3_0130_misfolding in the cytoplasm. PAS_chr1-3_0130 Misfolding, no gene assigned.
- PAS_chr1-3_0130_misfolding → PAS_chr1-3_0130_subunit in the cytoplasm. PAS_chr1-3_0130 Misfolding, no gene assigned.
- 371 H2O + 371 ATP + PAS_chr1-3_0130_subunit → 371 H+ + 371 Phosphate + 7 L-Glutamine + 19 L-Glutamate + 371 ADP + 8 L-Methionine + 18 L-Serine + 13 L-Alanine + 26 L-Aspartate + 11 Glycine + 14 L-Asparagine + 13 L-Arginine + 2 L-Tryptophan + 11 L-Phenylalanine + 23 L-Lysine + 14 L-Tyrosine + 8 L-Threonine + 5 L-Cysteine + 38 L-Leucine + 10 L-Histidine + 17 L-Valine + 11 L-Proline + 19 L-Isoleucine in the cytoplasm. r_PAS_chr1-3_0130_subunit_degradation, no gene assigned.
- PAS_chr1-3_0138_peptide → PAS_chr1-3_0138_translocate_1 in the cytoplasm. PAS_chr1-3_0138_Post_translation_PSTA_sec_RAC_complex, no gene assigned.
- H2O + ATP + PAS_chr1-3_0138_translocate_1 → H+ + Phosphate + ADP + PAS_chr1-3_0138_translocate_2 in the cytoplasm. PAS_chr1-3_0138_Post_translation_PSTA_sec_Ssa1_Ydj1_Snl1_complex, no gene assigned.
- PAS_chr1-3_0138_translocate_2 → PAS_chr1-3_0138_translocate_3 in the cytoplasm. PAS_chr1-3_0138_Post_translation_PSTA_sec_SEC61SEC63C_complex, no gene assigned.
- PAS_chr1-3_0153_peptide → PAS_chr1-3_0153_translocate_1 in the cytoplasm. PAS_chr1-3_0153_Post_translation_PSTA_sec_RAC_complex, no gene assigned.
- H2O + ATP + PAS_chr1-3_0153_translocate_1 → H+ + Phosphate + ADP + PAS_chr1-3_0153_translocate_2 in the cytoplasm. PAS_chr1-3_0153_Post_translation_PSTA_sec_Ssa1_Ydj1_Snl1_complex, no gene assigned.
- PAS_chr1-3_0153_translocate_2 → PAS_chr1-3_0153_translocate_3 in the cytoplasm. PAS_chr1-3_0153_Post_translation_PSTA_sec_SEC61SEC63C_complex, no gene assigned.
- PAS_chr1-3_0156_peptide → PAS_chr1-3_0156_translocate_1 in the cytoplasm. PAS_chr1-3_0156_Post_translation_PSTA_sec_RAC_complex, no gene assigned.
- H2O + ATP + PAS_chr1-3_0156_translocate_1 → H+ + Phosphate + ADP + PAS_chr1-3_0156_translocate_2 in the cytoplasm. PAS_chr1-3_0156_Post_translation_PSTA_sec_Ssa1_Ydj1_Snl1_complex, no gene assigned.
- PAS_chr1-3_0156_translocate_2 → PAS_chr1-3_0156_translocate_3 in the cytoplasm. PAS_chr1-3_0156_Post_translation_PSTA_sec_SEC61SEC63C_complex, no gene assigned.
- 2 Dolichyl phosphate D-mannose + PAS_chr1-3_0156 → 2 Dolichyl phosphate + PAS_chr1-3_0156_OG_M1 in the endoplasmic reticulum. PAS_chr1-3_0156_OG_EROG_Pmt2p_Pmt5p_Pmt1p_Pmt6p_Pmt4p_complex ER O-glycosylation, no gene assigned.
- PAS_chr1-3_0187_peptide → PAS_chr1-3_0187_folding in the cytoplasm. PAS_chr1-3_0187 folding into c, no gene assigned.
- PAS_chr1-3_0187_folding → PAS_chr1-3_0187_misfolding in the cytoplasm. PAS_chr1-3_0187 Misfolding, no gene assigned.
- PAS_chr1-3_0187_misfolding → PAS_chr1-3_0187_subunit in the cytoplasm. PAS_chr1-3_0187 Misfolding, no gene assigned.
- 536 H2O + 536 ATP + PAS_chr1-3_0187_subunit → 536 H+ + 536 Phosphate + 6 L-Glutamine + 31 L-Glutamate + 536 ADP + 8 L-Methionine + 38 L-Serine + 34 L-Alanine + 17 L-Aspartate + 28 Glycine + 15 L-Asparagine + 20 L-Arginine + 6 L-Tryptophan + 21 L-Phenylalanine + 20 L-Lysine + 8 L-Tyrosine + 31 L-Threonine + 4 L-Cysteine + 50 L-Leucine + 10 L-Histidine + 23 L-Valine + 20 L-Proline + 24 L-Isoleucine in the cytoplasm. r_PAS_chr1-3_0187_subunit_degradation, no gene assigned.
- PAS_chr1-3_0191_peptide → PAS_chr1-3_0191_folding in the cytoplasm. PAS_chr1-3_0191 folding into c, no gene assigned.
- PAS_chr1-3_0191_folding → PAS_chr1-3_0191_misfolding in the cytoplasm. PAS_chr1-3_0191 Misfolding, no gene assigned.
- PAS_chr1-3_0191_misfolding → PAS_chr1-3_0191_subunit in the cytoplasm. PAS_chr1-3_0191 Misfolding, no gene assigned.
- 666 H2O + 666 ATP + PAS_chr1-3_0191_subunit → 666 H+ + 666 Phosphate + 17 L-Glutamine + 41 L-Glutamate + 666 ADP + 11 L-Methionine + 21 L-Serine + 35 L-Alanine + 29 L-Aspartate + 38 Glycine + 22 L-Asparagine + 17 L-Arginine + 6 L-Tryptophan + 27 L-Phenylalanine + 36 L-Lysine + 11 L-Tyrosine + 34 L-Threonine + 4 L-Cysteine + 37 L-Leucine + 13 L-Histidine + 52 L-Valine + 24 L-Proline + 39 L-Isoleucine in the cytoplasm. r_PAS_chr1-3_0191_subunit_degradation, no gene assigned.
- PAS_chr1-3_0195_peptide → PAS_chr1-3_0195_folding in the cytoplasm. PAS_chr1-3_0195 folding into c, no gene assigned.
- PAS_chr1-3_0195_folding → PAS_chr1-3_0195_misfolding in the cytoplasm. PAS_chr1-3_0195 Misfolding, no gene assigned.
- PAS_chr1-3_0195_misfolding → PAS_chr1-3_0195_subunit in the cytoplasm. PAS_chr1-3_0195 Misfolding, no gene assigned.
- 435 H2O + 435 ATP + PAS_chr1-3_0195_subunit → 435 H+ + 435 Phosphate + 11 L-Glutamine + 26 L-Glutamate + 435 ADP + 7 L-Methionine + 25 L-Serine + 19 L-Alanine + 23 L-Aspartate + 10 Glycine + 29 L-Asparagine + 12 L-Arginine + 2 L-Tryptophan + 13 L-Phenylalanine + 23 L-Lysine + 5 L-Tyrosine + 18 L-Threonine + L-Cysteine + 36 L-Leucine + 6 L-Histidine + 24 L-Valine + 16 L-Proline + 30 L-Isoleucine in the cytoplasm. r_PAS_chr1-3_0195_subunit_degradation, no gene assigned.
- PAS_chr1-3_0211_peptide → PAS_chr1-3_0211_folding in the cytoplasm. PAS_chr1-3_0211 folding into c, no gene assigned.
- PAS_chr1-3_0211_folding → PAS_chr1-3_0211_misfolding in the cytoplasm. PAS_chr1-3_0211 Misfolding, no gene assigned.
- PAS_chr1-3_0211_misfolding → PAS_chr1-3_0211_subunit in the cytoplasm. PAS_chr1-3_0211 Misfolding, no gene assigned.
- 487 H2O + 487 ATP + PAS_chr1-3_0211_subunit → 487 H+ + 487 Phosphate + 9 L-Glutamine + 26 L-Glutamate + 487 ADP + 18 L-Methionine + 28 L-Serine + 28 L-Alanine + 30 L-Aspartate + 31 Glycine + 16 L-Asparagine + 16 L-Arginine + 6 L-Tryptophan + 14 L-Phenylalanine + 26 L-Lysine + 8 L-Tyrosine + 13 L-Threonine + 5 L-Cysteine + 31 L-Leucine + 6 L-Histidine + 25 L-Valine + 13 L-Proline + 27 L-Isoleucine in the cytoplasm. r_PAS_chr1-3_0211_subunit_degradation, no gene assigned.
- PAS_chr1-3_0212_peptide → PAS_chr1-3_0212_translocate_1 in the cytoplasm. PAS_chr1-3_0212 signal peptide recognition, no gene assigned.
- PAS_chr1-3_0212_translocate_1 → PAS_chr1-3_0212_translocate_2 in the cytoplasm. PAS_chr1-3_0212 signal peptide recognition, no gene assigned.
- 2 H2O + 2 GTP + PAS_chr1-3_0212_translocate_2 → H+ + 2 Phosphate + 2 GDP + PAS_chr1-3_0212_translocate_3 in the cytoplasm. Biding of PAS_chr1-3_0212-SRPC-SRC to the translocator SEC61C SRCPC and SRC dissociation, no gene assigned.
- 2 H2O + 2 GTP + PAS_chr1-3_0212_translocate_2 → H+ + 2 Phosphate + 2 GDP + PAS_chr1-3_0212_translocate_3 in the cytoplasm. Biding of PAS_chr1-3_0212-SRPC-SRC to the translocator SEC61C alternative SRCPC and SRC dissociation, no gene assigned.
- Dolichyl phosphate D-mannose + PAS_chr1-3_0212 → Dolichyl phosphate + PAS_chr1-3_0212_OG_M1 in the endoplasmic reticulum. PAS_chr1-3_0212_OG_EROG_Pmt2p_Pmt5p_Pmt1p_Pmt6p_Pmt4p_complex ER O-glycosylation, no gene assigned.
- 12 ATP + 12 H2O + PAS_chr1-3_0212_OG_M1 → 12 ADP + 12 Phosphate + 12 H+ + PAS_chr1-3_0212_OG_M1_misf in the endoplasmic reticulum. PAS chr1-3 0212 OG M1 ERAD misfold sec Kar2p complex, no gene assigned.
- PAS_chr1-3_0212_OG_M1_misf → PAS_chr1-3_0212_OG_M1_misf_G1 in the endoplasmic reticulum. PAS chr1-3 0212 OG M1 ERAD2B, no gene assigned.
- PAS_chr1-3_0212_OG_M1_misf_G1 → PAS_chr1-3_0212_OG_M1_misf_G2 in the endoplasmic reticulum. PAS_chr1-3_0212_OG_M1_ER no real function3, no gene assigned.
- PAS_chr1-3_0212_OG_M1_misf_G2 → PAS_chr1-3_0212_OG_M1_misf_G3 in the endoplasmic reticulum. PAS_chr1-3_0212_OG_M1_ER no real function4, no gene assigned.
- PAS_chr1-3_0212_OG_M1_misf_G3 → PAS_chr1-3_0212_OG_M1_misf_G4 in the endoplasmic reticulum. PAS chr1-3 0212 OG M1 GPImisfoldII, no gene assigned.
- PAS_chr1-3_0212_OG_M1_misf_G4 → PAS_chr1-3_0212_OG_M1_misf_G5 in the endoplasmic reticulum. PAS chr1-3 0212 OG M1 sec Ubc6p Ubc7p Hrd1p Hrd3p Der1p complex, no gene assigned.
- PAS_chr1-3_0212_OG_M1_misf_G4 → PAS_chr1-3_0212_OG_M1_misf_G5 in the endoplasmic reticulum. PAS chr1-3 0212 OG M1 ERADM2 sec Ubc6p Ubc7p Doa10p complex, no gene assigned.
- PAS_chr1-3_0212_OG_M1_misf → PAS_chr1-3_0212_OG_M1_misf2 in the endoplasmic reticulum. PAS chr1-3 0212 OG M1 cycle accumulation, no gene assigned.
- 120 ATP + 120 H2O + PAS_chr1-3_0212_OG_M1_misf2 → 120 ADP + 120 Phosphate + 120 H+ + PAS_chr1-3_0212_OG_M1_misfolding_acc in the endoplasmic reticulum. PAS chr1-3 0212 OG M1 cycle accumulation sec acc kar2p complex, no gene assigned.
- H2O + GTP + PAS_chr1-3_0212_OG_M1 → Phosphate + H+ + GDP + PAS_chr1-3_0212_OG_M1_COP_coated in the endoplasmic reticulum. PAS_chr1-3_0212_OG_M1_COPII_TransM_ERGL1B_sec_Sec12p_Sar1p_Sec23p_Sec24p_Bet1p_Bos1p_complex Pre budding complex forming for soluble proteins, no gene assigned.
- H2O + GTP + PAS_chr1-3_0212_OG_M1 → Phosphate + H+ + GDP + PAS_chr1-3_0212_OG_M1_COP_coated in the endoplasmic reticulum. PAS_chr1-3_0212_OG_M1_COPII_TransM_ERGL1B_sec_Sec12p_Sar1p_Shl23p_Lst1p_Bet1p_Bos1p_complex Pre budding complex forming for soluble proteins, no gene assigned.
- PAS_chr1-3_0218_peptide → PAS_chr1-3_0218_translocate_1 in the cytoplasm. PAS_chr1-3_0218_Post_translation_PSTA_sec_RAC_complex, no gene assigned.
- H2O + ATP + PAS_chr1-3_0218_translocate_1 → H+ + Phosphate + ADP + PAS_chr1-3_0218_translocate_2 in the cytoplasm. PAS_chr1-3_0218_Post_translation_PSTA_sec_Ssa1_Ydj1_Snl1_complex, no gene assigned.
- PAS_chr1-3_0218_translocate_2 → PAS_chr1-3_0218_translocate_3 in the cytoplasm. PAS_chr1-3_0218_Post_translation_PSTA_sec_SEC61SEC63C_complex, no gene assigned.
- PAS_chr1-3_0225_peptide → PAS_chr1-3_0225_translocate_1 in the cytoplasm. PAS_chr1-3_0225_Post_translation_PSTA_sec_RAC_complex, no gene assigned.
- H2O + ATP + PAS_chr1-3_0225_translocate_1 → H+ + Phosphate + ADP + PAS_chr1-3_0225_translocate_2 in the cytoplasm. PAS_chr1-3_0225_Post_translation_PSTA_sec_Ssa1_Ydj1_Snl1_complex, no gene assigned.
- PAS_chr1-3_0225_translocate_2 → PAS_chr1-3_0225_translocate_3 in the cytoplasm. PAS_chr1-3_0225_Post_translation_PSTA_sec_SEC61SEC63C_complex, no gene assigned.
- Dolichyl phosphate D-mannose + PAS_chr1-3_0225 → Dolichyl phosphate + PAS_chr1-3_0225_OG_M1 in the endoplasmic reticulum. PAS_chr1-3_0225_OG_EROG_Pmt2p_Pmt5p_Pmt1p_Pmt6p_Pmt4p_complex ER O-glycosylation, no gene assigned.
- PAS_chr1-3_0226_peptide → PAS_chr1-3_0226_translocate_1 in the cytoplasm. PAS_chr1-3_0226 signal peptide recognition, no gene assigned.
- PAS_chr1-3_0226_translocate_1 → PAS_chr1-3_0226_translocate_2 in the cytoplasm. PAS_chr1-3_0226 signal peptide recognition, no gene assigned.
- 2 H2O + 2 GTP + PAS_chr1-3_0226_translocate_2 → H+ + 2 Phosphate + 2 GDP + PAS_chr1-3_0226_translocate_3 in the cytoplasm. Biding of PAS_chr1-3_0226-SRPC-SRC to the translocator SEC61C SRCPC and SRC dissociation, no gene assigned.
- 2 H2O + 2 GTP + PAS_chr1-3_0226_translocate_2 → H+ + 2 Phosphate + 2 GDP + PAS_chr1-3_0226_translocate_3 in the cytoplasm. Biding of PAS_chr1-3_0226-SRPC-SRC to the translocator SEC61C alternative SRCPC and SRC dissociation, no gene assigned.
- PAS_chr1-3_0235_peptide → PAS_chr1-3_0235_translocate_1 in the cytoplasm. PAS_chr1-3_0235_Post_translation_PSTA_sec_RAC_complex, no gene assigned.
- H2O + ATP + PAS_chr1-3_0235_translocate_1 → H+ + Phosphate + ADP + PAS_chr1-3_0235_translocate_2 in the cytoplasm. PAS_chr1-3_0235_Post_translation_PSTA_sec_Ssa1_Ydj1_Snl1_complex, no gene assigned.
- PAS_chr1-3_0235_translocate_2 → PAS_chr1-3_0235_translocate_3 in the cytoplasm. PAS_chr1-3_0235_Post_translation_PSTA_sec_SEC61SEC63C_complex, no gene assigned.
- PAS_chr1-3_0239_peptide → PAS_chr1-3_0239_folding in the cytoplasm. PAS_chr1-3_0239 folding into c, no gene assigned.
- PAS_chr1-3_0239_folding → PAS_chr1-3_0239_misfolding in the cytoplasm. PAS_chr1-3_0239 Misfolding, no gene assigned.
- PAS_chr1-3_0239_misfolding → PAS_chr1-3_0239_subunit in the cytoplasm. PAS_chr1-3_0239 Misfolding, no gene assigned.
- 711 H2O + 711 ATP + PAS_chr1-3_0239_subunit → 711 H+ + 711 Phosphate + 14 L-Glutamine + 46 L-Glutamate + 711 ADP + 15 L-Methionine + 32 L-Serine + 22 L-Alanine + 29 L-Aspartate + 39 Glycine + 22 L-Asparagine + 30 L-Arginine + 6 L-Tryptophan + 17 L-Phenylalanine + 44 L-Lysine + 27 L-Tyrosine + 32 L-Threonine + 11 L-Cysteine + 44 L-Leucine + 20 L-Histidine + 35 L-Valine + 24 L-Proline + 39 L-Isoleucine in the cytoplasm. r_PAS_chr1-3_0239_subunit_degradation, no gene assigned.
- PAS_chr1-3_0240_peptide → PAS_chr1-3_0240_folding in the cytoplasm. PAS_chr1-3_0240 folding into c, no gene assigned.
- PAS_chr1-3_0240_folding → PAS_chr1-3_0240_misfolding in the cytoplasm. PAS_chr1-3_0240 Misfolding, no gene assigned.
- PAS_chr1-3_0240_misfolding → PAS_chr1-3_0240_subunit in the cytoplasm. PAS_chr1-3_0240 Misfolding, no gene assigned.
- 343 H2O + 343 ATP + PAS_chr1-3_0240_subunit → 343 H+ + 343 Phosphate + 14 L-Glutamine + 15 L-Glutamate + 343 ADP + 7 L-Methionine + 20 L-Serine + 7 L-Alanine + 21 L-Aspartate + 9 Glycine + 17 L-Asparagine + 11 L-Arginine + 3 L-Tryptophan + 8 L-Phenylalanine + 19 L-Lysine + 19 L-Tyrosine + 11 L-Threonine + 5 L-Cysteine + 34 L-Leucine + 7 L-Histidine + 9 L-Valine + 10 L-Proline + 19 L-Isoleucine in the cytoplasm. r_PAS_chr1-3_0240_subunit_degradation, no gene assigned.
- PAS_chr1-3_0248_peptide → PAS_chr1-3_0248_translocate_1 in the cytoplasm. PAS_chr1-3_0248_Post_translation_PSTA_sec_RAC_complex, no gene assigned.
- H2O + ATP + PAS_chr1-3_0248_translocate_1 → H+ + Phosphate + ADP + PAS_chr1-3_0248_translocate_2 in the cytoplasm. PAS_chr1-3_0248_Post_translation_PSTA_sec_Ssa1_Ydj1_Snl1_complex, no gene assigned.
- PAS_chr1-3_0248_translocate_2 → PAS_chr1-3_0248_translocate_3 in the cytoplasm. PAS_chr1-3_0248_Post_translation_PSTA_sec_SEC61SEC63C_complex, no gene assigned.
- PAS_chr1-3_0251_peptide → PAS_chr1-3_0251_translocate_1 in the cytoplasm. PAS_chr1-3_0251_Post_translation_PSTA_sec_RAC_complex, no gene assigned.
- H2O + ATP + PAS_chr1-3_0251_translocate_1 → H+ + Phosphate + ADP + PAS_chr1-3_0251_translocate_2 in the cytoplasm. PAS_chr1-3_0251_Post_translation_PSTA_sec_Ssa1_Ydj1_Snl1_complex, no gene assigned.
- PAS_chr1-3_0251_translocate_2 → PAS_chr1-3_0251_translocate_3 in the cytoplasm. PAS_chr1-3_0251_Post_translation_PSTA_sec_SEC61SEC63C_complex, no gene assigned.
- PAS_chr1-3_0273_peptide → PAS_chr1-3_0273_translocate_1 in the cytoplasm. PAS_chr1-3_0273_Post_translation_PSTA_sec_RAC_complex, no gene assigned.
- H2O + ATP + PAS_chr1-3_0273_translocate_1 → H+ + Phosphate + ADP + PAS_chr1-3_0273_translocate_2 in the cytoplasm. PAS_chr1-3_0273_Post_translation_PSTA_sec_Ssa1_Ydj1_Snl1_complex, no gene assigned.
- PAS_chr1-3_0273_translocate_2 → PAS_chr1-3_0273_translocate_3 in the cytoplasm. PAS_chr1-3_0273_Post_translation_PSTA_sec_SEC61SEC63C_complex, no gene assigned.
- PAS_chr1-4_0003_peptide → PAS_chr1-4_0003_folding in the cytoplasm. PAS_chr1-4_0003 folding into c, no gene assigned.
- PAS_chr1-4_0003_folding → PAS_chr1-4_0003_misfolding in the cytoplasm. PAS_chr1-4_0003 Misfolding, no gene assigned.
- PAS_chr1-4_0003_misfolding → PAS_chr1-4_0003_subunit in the cytoplasm. PAS_chr1-4_0003 Misfolding, no gene assigned.
- 496 H2O + 496 ATP + PAS_chr1-4_0003_subunit → 496 H+ + 496 Phosphate + 15 L-Glutamine + 21 L-Glutamate + 496 ADP + 11 L-Methionine + 41 L-Serine + 27 L-Alanine + 22 L-Aspartate + 21 Glycine + 22 L-Asparagine + 13 L-Arginine + 5 L-Tryptophan + 13 L-Phenylalanine + 21 L-Lysine + 11 L-Tyrosine + 26 L-Threonine + 5 L-Cysteine + 38 L-Leucine + 5 L-Histidine + 29 L-Valine + 17 L-Proline + 20 L-Isoleucine in the cytoplasm. r_PAS_chr1-4_0003_subunit_degradation, no gene assigned.
- PAS_chr1-4_0009_peptide → PAS_chr1-4_0009_folding in the cytoplasm. PAS_chr1-4_0009 folding into c, no gene assigned.
- PAS_chr1-4_0009_folding → PAS_chr1-4_0009_misfolding in the cytoplasm. PAS_chr1-4_0009 Misfolding, no gene assigned.
- PAS_chr1-4_0009_misfolding → PAS_chr1-4_0009_subunit in the cytoplasm. PAS_chr1-4_0009 Misfolding, no gene assigned.
- 540 H2O + 540 ATP + PAS_chr1-4_0009_subunit → 540 H+ + 540 Phosphate + 16 L-Glutamine + 27 L-Glutamate + 540 ADP + 5 L-Methionine + 26 L-Serine + 30 L-Alanine + 17 L-Aspartate + 26 Glycine + 20 L-Asparagine + 21 L-Arginine + 4 L-Tryptophan + 21 L-Phenylalanine + 24 L-Lysine + 9 L-Tyrosine + 31 L-Threonine + 7 L-Cysteine + 45 L-Leucine + 5 L-Histidine + 35 L-Valine + 17 L-Proline + 31 L-Isoleucine in the cytoplasm. r_PAS_chr1-4_0009_subunit_degradation, no gene assigned.
- PAS_chr1-4_0015_peptide → PAS_chr1-4_0015_folding in the cytoplasm. PAS_chr1-4_0015 folding into c, no gene assigned.
- PAS_chr1-4_0015_folding → PAS_chr1-4_0015_misfolding in the cytoplasm. PAS_chr1-4_0015 Misfolding, no gene assigned.
- PAS_chr1-4_0015_misfolding → PAS_chr1-4_0015_subunit in the cytoplasm. PAS_chr1-4_0015 Misfolding, no gene assigned.
- 1349 H2O + 1349 ATP + PAS_chr1-4_0015_subunit → 1349 H+ + 1349 Phosphate + 44 L-Glutamine + 82 L-Glutamate + 1349 ADP + 25 L-Methionine + 91 L-Serine + 60 L-Alanine + 57 L-Aspartate + 64 Glycine + 46 L-Asparagine + 54 L-Arginine + 9 L-Tryptophan + 42 L-Phenylalanine + 67 L-Lysine + 17 L-Tyrosine + 51 L-Threonine + 13 L-Cysteine + 104 L-Leucine + 19 L-Histidine + 83 L-Valine + 39 L-Proline + 72 L-Isoleucine in the cytoplasm. r_PAS_chr1-4_0015_subunit_degradation, no gene assigned.
- PAS_chr1-4_0017_peptide → PAS_chr1-4_0017_translocate_1 in the cytoplasm. PAS_chr1-4_0017_Post_translation_PSTA_sec_RAC_complex, no gene assigned.
- H2O + ATP + PAS_chr1-4_0017_translocate_1 → H+ + Phosphate + ADP + PAS_chr1-4_0017_translocate_2 in the cytoplasm. PAS_chr1-4_0017_Post_translation_PSTA_sec_Ssa1_Ydj1_Snl1_complex, no gene assigned.
- PAS_chr1-4_0017_translocate_2 → PAS_chr1-4_0017_translocate_3 in the cytoplasm. PAS_chr1-4_0017_Post_translation_PSTA_sec_SEC61SEC63C_complex, no gene assigned.
- 2 Dolichyl phosphate D-mannose + PAS_chr1-4_0017 → 2 Dolichyl phosphate + PAS_chr1-4_0017_OG_M1 in the endoplasmic reticulum. PAS_chr1-4_0017_OG_EROG_Pmt2p_Pmt5p_Pmt1p_Pmt6p_Pmt4p_complex ER O-glycosylation, no gene assigned.
- PAS_chr1-4_0042_peptide → PAS_chr1-4_0042_folding in the cytoplasm. PAS_chr1-4_0042 folding into c, no gene assigned.
- PAS_chr1-4_0042_folding → PAS_chr1-4_0042_misfolding in the cytoplasm. PAS_chr1-4_0042 Misfolding, no gene assigned.
- PAS_chr1-4_0042_misfolding → PAS_chr1-4_0042_subunit in the cytoplasm. PAS_chr1-4_0042 Misfolding, no gene assigned.
- 387 H2O + 387 ATP + PAS_chr1-4_0042_subunit → 387 H+ + 387 Phosphate + 15 L-Glutamine + 21 L-Glutamate + 387 ADP + 3 L-Methionine + 18 L-Serine + 11 L-Alanine + 20 L-Aspartate + 18 Glycine + 19 L-Asparagine + 9 L-Arginine + 9 L-Tryptophan + 14 L-Phenylalanine + 19 L-Lysine + 8 L-Tyrosine + 18 L-Threonine + 2 L-Cysteine + 21 L-Leucine + 7 L-Histidine + 28 L-Valine + 16 L-Proline + 23 L-Isoleucine in the cytoplasm. r_PAS_chr1-4_0042_subunit_degradation, no gene assigned.
- PAS_chr1-4_0047_peptide → PAS_chr1-4_0047_folding in the cytoplasm. PAS_chr1-4_0047 folding into c, no gene assigned.
- PAS_chr1-4_0047_folding → PAS_chr1-4_0047_misfolding in the cytoplasm. PAS_chr1-4_0047 Misfolding, no gene assigned.
- PAS_chr1-4_0047_misfolding → PAS_chr1-4_0047_subunit in the cytoplasm. PAS_chr1-4_0047 Misfolding, no gene assigned.
- 1223 H2O + 1223 ATP + PAS_chr1-4_0047_subunit → 1223 H+ + 1223 Phosphate + 36 L-Glutamine + 55 L-Glutamate + 1223 ADP + 20 L-Methionine + 91 L-Serine + 69 L-Alanine + 53 L-Aspartate + 72 Glycine + 43 L-Asparagine + 59 L-Arginine + 10 L-Tryptophan + 40 L-Phenylalanine + 44 L-Lysine + 22 L-Tyrosine + 48 L-Threonine + 16 L-Cysteine + 74 L-Leucine + 18 L-Histidine + 61 L-Valine + 35 L-Proline + 76 L-Isoleucine in the cytoplasm. r_PAS_chr1-4_0047_subunit_degradation, no gene assigned.
- PAS_chr1-4_0049_peptide → PAS_chr1-4_0049_folding in the cytoplasm. PAS_chr1-4_0049 folding into c, no gene assigned.
- PAS_chr1-4_0049_folding → PAS_chr1-4_0049_misfolding in the cytoplasm. PAS_chr1-4_0049 Misfolding, no gene assigned.
- PAS_chr1-4_0049_misfolding → PAS_chr1-4_0049_subunit in the cytoplasm. PAS_chr1-4_0049 Misfolding, no gene assigned.
- 470 H2O + 470 ATP + PAS_chr1-4_0049_subunit → 470 H+ + 470 Phosphate + 9 L-Glutamine + 19 L-Glutamate + 470 ADP + 2 L-Methionine + 40 L-Serine + 30 L-Alanine + 22 L-Aspartate + 27 Glycine + 22 L-Asparagine + 9 L-Arginine + 2 L-Tryptophan + 21 L-Phenylalanine + 24 L-Lysine + 8 L-Tyrosine + 15 L-Threonine + 36 L-Leucine + 4 L-Histidine + 28 L-Valine + 18 L-Proline + 27 L-Isoleucine in the cytoplasm. r_PAS_chr1-4_0049_subunit_degradation, no gene assigned.
- PAS_chr1-4_0050_peptide → PAS_chr1-4_0050_translocate_1 in the cytoplasm. PAS_chr1-4_0050_Post_translation_PSTA_sec_RAC_complex, no gene assigned.
- H2O + ATP + PAS_chr1-4_0050_translocate_1 → H+ + Phosphate + ADP + PAS_chr1-4_0050_translocate_2 in the cytoplasm. PAS_chr1-4_0050_Post_translation_PSTA_sec_Ssa1_Ydj1_Snl1_complex, no gene assigned.
- PAS_chr1-4_0050_translocate_2 → PAS_chr1-4_0050_translocate_3 in the cytoplasm. PAS_chr1-4_0050_Post_translation_PSTA_sec_SEC61SEC63C_complex, no gene assigned.
- PAS_chr1-4_0064_peptide → PAS_chr1-4_0064_translocate_1 in the cytoplasm. PAS_chr1-4_0064_Post_translation_PSTB_sec_Sgt2_Get4_Get5_complex, no gene assigned.
- H2O + ATP + PAS_chr1-4_0064_translocate_1 → H+ + Phosphate + ADP + PAS_chr1-4_0064_translocate_2 in the cytoplasm. PAS_chr1-4_0064_Post_translation_PSTB_sec_Get3_complex, no gene assigned.
- PAS_chr1-4_0074_peptide → PAS_chr1-4_0074_folding in the cytoplasm. PAS_chr1-4_0074 folding into c, no gene assigned.
- PAS_chr1-4_0074_folding → PAS_chr1-4_0074_misfolding in the cytoplasm. PAS_chr1-4_0074 Misfolding, no gene assigned.
- PAS_chr1-4_0074_misfolding → PAS_chr1-4_0074_subunit in the cytoplasm. PAS_chr1-4_0074 Misfolding, no gene assigned.
- 980 H2O + 980 ATP + PAS_chr1-4_0074_subunit → 980 H+ + 980 Phosphate + 28 L-Glutamine + 50 L-Glutamate + 980 ADP + 10 L-Methionine + 66 L-Serine + 43 L-Alanine + 51 L-Aspartate + 39 Glycine + 52 L-Asparagine + 38 L-Arginine + 8 L-Tryptophan + 41 L-Phenylalanine + 45 L-Lysine + 25 L-Tyrosine + 54 L-Threonine + 12 L-Cysteine + 77 L-Leucine + 13 L-Histidine + 32 L-Valine + 29 L-Proline + 42 L-Isoleucine in the cytoplasm. r_PAS_chr1-4_0074_subunit_degradation, no gene assigned.
- PAS_chr1-4_0075_peptide → PAS_chr1-4_0075_folding in the cytoplasm. PAS_chr1-4_0075 folding into c, no gene assigned.
- PAS_chr1-4_0075_folding → PAS_chr1-4_0075_misfolding in the cytoplasm. PAS_chr1-4_0075 Misfolding, no gene assigned.
- PAS_chr1-4_0075_misfolding → PAS_chr1-4_0075_subunit in the cytoplasm. PAS_chr1-4_0075 Misfolding, no gene assigned.
- 538 H2O + 538 ATP + PAS_chr1-4_0075_subunit → 538 H+ + 538 Phosphate + 12 L-Glutamine + 24 L-Glutamate + 538 ADP + 10 L-Methionine + 23 L-Serine + 22 L-Alanine + 26 L-Aspartate + 41 Glycine + 15 L-Asparagine + 15 L-Arginine + 9 L-Tryptophan + 23 L-Phenylalanine + 27 L-Lysine + 14 L-Tyrosine + 22 L-Threonine + 5 L-Cysteine + 38 L-Leucine + 10 L-Histidine + 29 L-Valine + 27 L-Proline + 23 L-Isoleucine in the cytoplasm. r_PAS_chr1-4_0075_subunit_degradation, no gene assigned.
- PAS_chr1-4_0080_peptide → PAS_chr1-4_0080_translocate_1 in the cytoplasm. PAS_chr1-4_0080_Post_translation_PSTA_sec_RAC_complex, no gene assigned.
- H2O + ATP + PAS_chr1-4_0080_translocate_1 → H+ + Phosphate + ADP + PAS_chr1-4_0080_translocate_2 in the cytoplasm. PAS_chr1-4_0080_Post_translation_PSTA_sec_Ssa1_Ydj1_Snl1_complex, no gene assigned.
- PAS_chr1-4_0080_translocate_2 → PAS_chr1-4_0080_translocate_3 in the cytoplasm. PAS_chr1-4_0080_Post_translation_PSTA_sec_SEC61SEC63C_complex, no gene assigned.
- PAS_chr1-4_0082_peptide → PAS_chr1-4_0082_folding in the cytoplasm. PAS_chr1-4_0082 folding into c, no gene assigned.
- PAS_chr1-4_0082_folding → PAS_chr1-4_0082_misfolding in the cytoplasm. PAS_chr1-4_0082 Misfolding, no gene assigned.
- PAS_chr1-4_0082_misfolding → PAS_chr1-4_0082_subunit in the cytoplasm. PAS_chr1-4_0082 Misfolding, no gene assigned.
- 647 H2O + 647 ATP + PAS_chr1-4_0082_subunit → 647 H+ + 647 Phosphate + 26 L-Glutamine + 31 L-Glutamate + 647 ADP + 4 L-Methionine + 43 L-Serine + 26 L-Alanine + 44 L-Aspartate + 39 Glycine + 21 L-Asparagine + 26 L-Arginine + 16 L-Tryptophan + 24 L-Phenylalanine + 39 L-Lysine + 20 L-Tyrosine + 13 L-Threonine + 6 L-Cysteine + 32 L-Leucine + 12 L-Histidine + 36 L-Valine + 10 L-Proline + 31 L-Isoleucine in the cytoplasm. r_PAS_chr1-4_0082_subunit_degradation, no gene assigned.
- PAS_chr1-4_0083_peptide → PAS_chr1-4_0083_folding in the cytoplasm. PAS_chr1-4_0083 folding into c, no gene assigned.
- PAS_chr1-4_0083_folding → PAS_chr1-4_0083_misfolding in the cytoplasm. PAS_chr1-4_0083 Misfolding, no gene assigned.
- PAS_chr1-4_0083_misfolding → PAS_chr1-4_0083_subunit in the cytoplasm. PAS_chr1-4_0083 Misfolding, no gene assigned.
- 600 H2O + 600 ATP + PAS_chr1-4_0083_subunit → 600 H+ + 600 Phosphate + 19 L-Glutamine + 30 L-Glutamate + 600 ADP + 14 L-Methionine + 35 L-Serine + 28 L-Alanine + 29 L-Aspartate + 32 Glycine + 23 L-Asparagine + 23 L-Arginine + 8 L-Tryptophan + 12 L-Phenylalanine + 28 L-Lysine + 19 L-Tyrosine + 19 L-Threonine + 6 L-Cysteine + 51 L-Leucine + 11 L-Histidine + 26 L-Valine + 20 L-Proline + 30 L-Isoleucine in the cytoplasm. r_PAS_chr1-4_0083_subunit_degradation, no gene assigned.
- PAS_chr1-4_0090_peptide → PAS_chr1-4_0090_translocate_1 in the cytoplasm. PAS_chr1-4_0090_Post_translation_PSTA_sec_RAC_complex, no gene assigned.
- H2O + ATP + PAS_chr1-4_0090_translocate_1 → H+ + Phosphate + ADP + PAS_chr1-4_0090_translocate_2 in the cytoplasm. PAS_chr1-4_0090_Post_translation_PSTA_sec_Ssa1_Ydj1_Snl1_complex, no gene assigned.
- PAS_chr1-4_0090_translocate_2 → PAS_chr1-4_0090_translocate_3 in the cytoplasm. PAS_chr1-4_0090_Post_translation_PSTA_sec_SEC61SEC63C_complex, no gene assigned.
- 2 Dolichyl phosphate D-mannose + PAS_chr1-4_0090 → 2 Dolichyl phosphate + PAS_chr1-4_0090_OG_M1 in the endoplasmic reticulum. PAS_chr1-4_0090_OG_EROG_Pmt2p_Pmt5p_Pmt1p_Pmt6p_Pmt4p_complex ER O-glycosylation, no gene assigned.
- PAS_chr1-4_0093_peptide → PAS_chr1-4_0093_translocate_1 in the cytoplasm. PAS_chr1-4_0093_Post_translation_PSTA_sec_RAC_complex, no gene assigned.
- H2O + ATP + PAS_chr1-4_0093_translocate_1 → H+ + Phosphate + ADP + PAS_chr1-4_0093_translocate_2 in the cytoplasm. PAS_chr1-4_0093_Post_translation_PSTA_sec_Ssa1_Ydj1_Snl1_complex, no gene assigned.
- PAS_chr1-4_0093_translocate_2 → PAS_chr1-4_0093_translocate_3 in the cytoplasm. PAS_chr1-4_0093_Post_translation_PSTA_sec_SEC61SEC63C_complex, no gene assigned.
- PAS_chr1-4_0095_peptide → PAS_chr1-4_0095_folding in the cytoplasm. PAS_chr1-4_0095 folding into c, no gene assigned.
- PAS_chr1-4_0095_folding → PAS_chr1-4_0095_misfolding in the cytoplasm. PAS_chr1-4_0095 Misfolding, no gene assigned.
- PAS_chr1-4_0095_misfolding → PAS_chr1-4_0095_subunit in the cytoplasm. PAS_chr1-4_0095 Misfolding, no gene assigned.
- 721 H2O + 721 ATP + PAS_chr1-4_0095_subunit → 721 H+ + 721 Phosphate + 20 L-Glutamine + 56 L-Glutamate + 721 ADP + 11 L-Methionine + 32 L-Serine + 39 L-Alanine + 31 L-Aspartate + 31 Glycine + 16 L-Asparagine + 34 L-Arginine + L-Tryptophan + 31 L-Phenylalanine + 47 L-Lysine + 16 L-Tyrosine + 35 L-Threonine + 2 L-Cysteine + 56 L-Leucine + 9 L-Histidine + 35 L-Valine + 24 L-Proline + 30 L-Isoleucine in the cytoplasm. r_PAS_chr1-4_0095_subunit_degradation, no gene assigned.
- PAS_chr1-4_0110_peptide → PAS_chr1-4_0110_folding in the cytoplasm. PAS_chr1-4_0110 folding into c, no gene assigned.
- PAS_chr1-4_0110_folding → PAS_chr1-4_0110_misfolding in the cytoplasm. PAS_chr1-4_0110 Misfolding, no gene assigned.
- PAS_chr1-4_0110_misfolding → PAS_chr1-4_0110_subunit in the cytoplasm. PAS_chr1-4_0110 Misfolding, no gene assigned.
- 120 H2O + 120 ATP + PAS_chr1-4_0110_subunit → 120 H+ + 120 Phosphate + 4 L-Glutamine + 4 L-Glutamate + 120 ADP + 4 L-Methionine + 3 L-Serine + 4 L-Alanine + 7 L-Aspartate + 2 Glycine + 3 L-Asparagine + 5 L-Arginine + 2 L-Tryptophan + 3 L-Phenylalanine + 9 L-Lysine + 3 L-Tyrosine + 10 L-Threonine + L-Cysteine + 12 L-Leucine + 5 L-Histidine + 2 L-Valine + 4 L-Proline + 7 L-Isoleucine in the cytoplasm. r_PAS_chr1-4_0110_subunit_degradation, no gene assigned.
- PAS_chr1-4_0139_peptide → PAS_chr1-4_0139_folding in the cytoplasm. PAS_chr1-4_0139 folding into c, no gene assigned.
- PAS_chr1-4_0139_folding → PAS_chr1-4_0139_misfolding in the cytoplasm. PAS_chr1-4_0139 Misfolding, no gene assigned.
- PAS_chr1-4_0139_misfolding → PAS_chr1-4_0139_subunit in the cytoplasm. PAS_chr1-4_0139 Misfolding, no gene assigned.
- 522 H2O + 522 ATP + PAS_chr1-4_0139_subunit → 522 H+ + 522 Phosphate + 10 L-Glutamine + 25 L-Glutamate + 522 ADP + 5 L-Methionine + 32 L-Serine + 24 L-Alanine + 30 L-Aspartate + 32 Glycine + 15 L-Asparagine + 18 L-Arginine + 5 L-Tryptophan + 20 L-Phenylalanine + 23 L-Lysine + 10 L-Tyrosine + 21 L-Threonine + 3 L-Cysteine + 38 L-Leucine + 11 L-Histidine + 28 L-Valine + 22 L-Proline + 31 L-Isoleucine in the cytoplasm. r_PAS_chr1-4_0139_subunit_degradation, no gene assigned.
- PAS_chr1-4_0141_peptide → PAS_chr1-4_0141_folding in the cytoplasm. PAS_chr1-4_0141 folding into c, no gene assigned.
- PAS_chr1-4_0141_folding → PAS_chr1-4_0141_misfolding in the cytoplasm. PAS_chr1-4_0141 Misfolding, no gene assigned.
- PAS_chr1-4_0141_misfolding → PAS_chr1-4_0141_subunit in the cytoplasm. PAS_chr1-4_0141 Misfolding, no gene assigned.
- 724 H2O + 724 ATP + PAS_chr1-4_0141_subunit → 724 H+ + 724 Phosphate + 22 L-Glutamine + 21 L-Glutamate + 724 ADP + 12 L-Methionine + 45 L-Serine + 38 L-Alanine + 36 L-Aspartate + 36 Glycine + 23 L-Asparagine + 14 L-Arginine + 9 L-Tryptophan + 26 L-Phenylalanine + 39 L-Lysine + 17 L-Tyrosine + 38 L-Threonine + 10 L-Cysteine + 68 L-Leucine + 12 L-Histidine + 36 L-Valine + 23 L-Proline + 33 L-Isoleucine in the cytoplasm. r_PAS_chr1-4_0141_subunit_degradation, no gene assigned.
- PAS_chr1-4_0144_peptide → PAS_chr1-4_0144_folding in the cytoplasm. PAS_chr1-4_0144 folding into c, no gene assigned.
- PAS_chr1-4_0144_folding → PAS_chr1-4_0144_misfolding in the cytoplasm. PAS_chr1-4_0144 Misfolding, no gene assigned.
- PAS_chr1-4_0144_misfolding → PAS_chr1-4_0144_subunit in the cytoplasm. PAS_chr1-4_0144 Misfolding, no gene assigned.
- 412 H2O + 412 ATP + PAS_chr1-4_0144_subunit → 412 H+ + 412 Phosphate + 12 L-Glutamine + 17 L-Glutamate + 412 ADP + 10 L-Methionine + 16 L-Serine + 17 L-Alanine + 22 L-Aspartate + 24 Glycine + 15 L-Asparagine + 10 L-Arginine + 2 L-Tryptophan + 16 L-Phenylalanine + 22 L-Lysine + 16 L-Tyrosine + 20 L-Threonine + 7 L-Cysteine + 28 L-Leucine + 5 L-Histidine + 30 L-Valine + 10 L-Proline + 19 L-Isoleucine in the cytoplasm. r_PAS_chr1-4_0144_subunit_degradation, no gene assigned.
- PAS_chr1-4_0149_peptide → PAS_chr1-4_0149_translocate_1 in the cytoplasm. PAS_chr1-4_0149_Post_translation_PSTA_sec_RAC_complex, no gene assigned.
- H2O + ATP + PAS_chr1-4_0149_translocate_1 → H+ + Phosphate + ADP + PAS_chr1-4_0149_translocate_2 in the cytoplasm. PAS_chr1-4_0149_Post_translation_PSTA_sec_Ssa1_Ydj1_Snl1_complex, no gene assigned.
- PAS_chr1-4_0149_translocate_2 → PAS_chr1-4_0149_translocate_3 in the cytoplasm. PAS_chr1-4_0149_Post_translation_PSTA_sec_SEC61SEC63C_complex, no gene assigned.
- 4 Dolichyl phosphate D-mannose + PAS_chr1-4_0149 → 4 Dolichyl phosphate + PAS_chr1-4_0149_OG_M1 in the endoplasmic reticulum. PAS_chr1-4_0149_OG_EROG_Pmt2p_Pmt5p_Pmt1p_Pmt6p_Pmt4p_complex ER O-glycosylation, no gene assigned.
- 9 ATP + 9 H2O + PAS_chr1-4_0149_OG_M1 → 9 ADP + 9 Phosphate + 9 H+ + PAS_chr1-4_0149_OG_M1_misf in the endoplasmic reticulum. PAS chr1-4 0149 OG M1 ERAD misfold sec Kar2p complex, no gene assigned.
- PAS_chr1-4_0149_OG_M1_misf → PAS_chr1-4_0149_OG_M1_misf_G1 in the endoplasmic reticulum. PAS chr1-4 0149 OG M1 ERAD2B, no gene assigned.
- PAS_chr1-4_0149_OG_M1_misf_G1 → PAS_chr1-4_0149_OG_M1_misf_G2 in the endoplasmic reticulum. PAS_chr1-4_0149_OG_M1_ER no real function3, no gene assigned.
- PAS_chr1-4_0149_OG_M1_misf_G2 → PAS_chr1-4_0149_OG_M1_misf_G3 in the endoplasmic reticulum. PAS_chr1-4_0149_OG_M1_ER no real function4, no gene assigned.
- PAS_chr1-4_0149_OG_M1_misf_G3 → PAS_chr1-4_0149_OG_M1_misf_G4 in the endoplasmic reticulum. PAS chr1-4 0149 OG M1 GPImisfoldII, no gene assigned.
- PAS_chr1-4_0149_OG_M1_misf_G4 → PAS_chr1-4_0149_OG_M1_misf_G5 in the endoplasmic reticulum. PAS chr1-4 0149 OG M1 sec Ubc6p Ubc7p Hrd1p Hrd3p Der1p complex, no gene assigned.
- PAS_chr1-4_0149_OG_M1_misf_G4 → PAS_chr1-4_0149_OG_M1_misf_G5 in the endoplasmic reticulum. PAS chr1-4 0149 OG M1 ERADM2 sec Ubc6p Ubc7p Doa10p complex, no gene assigned.
- PAS_chr1-4_0149_OG_M1_misf → PAS_chr1-4_0149_OG_M1_misf2 in the endoplasmic reticulum. PAS chr1-4 0149 OG M1 cycle accumulation, no gene assigned.
- 90 ATP + 90 H2O + PAS_chr1-4_0149_OG_M1_misf2 → 90 ADP + 90 Phosphate + 90 H+ + PAS_chr1-4_0149_OG_M1_misfolding_acc in the endoplasmic reticulum. PAS chr1-4 0149 OG M1 cycle accumulation sec acc kar2p complex, no gene assigned.
- H2O + GTP + PAS_chr1-4_0149_OG_M1 → Phosphate + H+ + GDP + PAS_chr1-4_0149_OG_M1_COP_coated in the endoplasmic reticulum. PAS_chr1-4_0149_OG_M1_COPII_TransM_ERGL1B_sec_Sec12p_Sar1p_Sec23p_Sec24p_Bet1p_Bos1p_complex Pre budding complex forming for soluble proteins, no gene assigned.
- H2O + GTP + PAS_chr1-4_0149_OG_M1 → Phosphate + H+ + GDP + PAS_chr1-4_0149_OG_M1_COP_coated in the endoplasmic reticulum. PAS_chr1-4_0149_OG_M1_COPII_TransM_ERGL1B_sec_Sec12p_Sar1p_Shl23p_Lst1p_Bet1p_Bos1p_complex Pre budding complex forming for soluble proteins, no gene assigned.
- PAS_chr1-4_0150_peptide → PAS_chr1-4_0150_folding in the cytoplasm. PAS_chr1-4_0150 folding into c, no gene assigned.
- PAS_chr1-4_0150_folding → PAS_chr1-4_0150_misfolding in the cytoplasm. PAS_chr1-4_0150 Misfolding, no gene assigned.
- PAS_chr1-4_0150_misfolding → PAS_chr1-4_0150_subunit in the cytoplasm. PAS_chr1-4_0150 Misfolding, no gene assigned.
- 882 H2O + 882 ATP + PAS_chr1-4_0150_subunit → 882 H+ + 882 Phosphate + 25 L-Glutamine + 39 L-Glutamate + 882 ADP + 9 L-Methionine + 47 L-Serine + 65 L-Alanine + 36 L-Aspartate + 62 Glycine + 29 L-Asparagine + 24 L-Arginine + 9 L-Tryptophan + 31 L-Phenylalanine + 38 L-Lysine + 24 L-Tyrosine + 38 L-Threonine + 2 L-Cysteine + 65 L-Leucine + 18 L-Histidine + 43 L-Valine + 39 L-Proline + 37 L-Isoleucine in the cytoplasm. r_PAS_chr1-4_0150_subunit_degradation, no gene assigned.
- PAS_chr1-4_0153_peptide → PAS_chr1-4_0153_folding in the cytoplasm. PAS_chr1-4_0153 folding into c, no gene assigned.
- PAS_chr1-4_0153_folding → PAS_chr1-4_0153_misfolding in the cytoplasm. PAS_chr1-4_0153 Misfolding, no gene assigned.
- PAS_chr1-4_0153_misfolding → PAS_chr1-4_0153_subunit in the cytoplasm. PAS_chr1-4_0153 Misfolding, no gene assigned.